Reactions with no subsystem in Leuconostoc pseudomesenteroides 4882
Subsystem of AGORA2 Leuconostoc pseudomesenteroides 4882, a genome-scale metabolic model of Leuconostoc pseudomesenteroides 4882, version 2.01. It holds 1 reaction.

reaction | equation | compartment | EC | gene rule | PMID
bio1 | 0.0079397 10-Formyltetrahydrofolate + 0.0079397 2-Demethylmenaquinone 8 + 0.0079397 5-Methyltetrahydrofolate + 0.0079397 acyl carrier protein + 0.0018061 Peptidoglycan polymer (n subunits) + 0.0079397 Adenosylcobalamin + 0.0018061 Anteisoheptadecanoyllipoteichoic acid (n=24), linked, unsubstituted + 0.0018061 Anteisoheptadecanoyllipoteichoic acid (n=24), linked, N-acetyl-D-glucosamine + 0.0018061 Anteisoheptadecanoyllipoteichoic acid (n=24), linked, D-alanine substituted + 0.0018061 Anteisoheptadecanoyllipoteichoic acid (n=24), linked, glucose substituted + 0.26756 L-alanine + 0.0079397 S-Adenosyl-L-methionine + 0.1934 L-arginine + 0.14833 L-asparagine + 0.14833 L-aspartate + 41.2914 ATP + 0.0079397 calcium(2+) + 0.0079397 Chloride + 0.0085871 cardiolipin (tetraoctadecanoyl, n-C18:0) + 0.0085871 cardiolipin (14-methyl-hexadecanoyl, anteiso-C17) + 0.0085871 cardiolipin (15-methyl-hexadecanoyl, iso-C17) + 0.0079397 CoA + 0.0079397 Co2+ + 0.026124 CTP + 0.0079397 Cu2+ + 0.056954 L-cysteine + 0.016368 dATP + 0.010509 dCTP + 0.010509 dGTP + DNA replication + 0.016368 dTTP + 0.0079397 FAD + 0.0079397 Fe2+ + 0.0079397 Fe3+ + 0.261 L-glutamine + 0.261 L-glutamate + 0.40933 Glycine + 0.0018061 glycerol teichoic acid (n=45), linked, unsubstituted + 0.0018061 glycerol teichoic acid (n=45), linked, D-ala substituted + 0.0018061 glycerol teichoic acid (n=45), linked, glucose substituted + 0.0079397 Reduced glutathione + 0.042403 GTP + 41.257 H+ + 0.081948 L-histidine + 0.0018061 Isoheptadecanoyllipoteichoic acid (n=24), linked, unsubstituted + 0.0018061 Isoheptadecanoyllipoteichoic acid (n=24), linked, N-acetyl-D-glucosamine + 0.0018061 Isoheptadecanoyllipoteichoic acid (n=24), linked, D-alanine substituted + 0.0018061 Isoheptadecanoyllipoteichoic acid (n=24), linked, glucose substituted + 0.27043 L-isoleucine + 0.0079397 potassium + 0.34746 L-leucine + 0.3237 L-lysine + 0.1135 L-methionine + 0.0079397 magnesium + 0.0079397 Mn2+ + 0.0079397 Menaquinone 8 + 0.0079397 NAD+ + 0.0079397 NADP+ + 0.0085871 phosphatidylethanolamine (dioctadecanoyl, n-C18:0) + 0.0085871 Phosphatidylethanolamine (14-methyl-hexadecanoyl, anteiso-C17) + 0.0085871 Phosphatidylethanolamine (15-methyl-hexadecanoyl, iso-C17) + 0.0085871 Phosphatidylglycerol (dioctadecanoyl, n-C18:0) + 0.0085871 Phosphatidylglycerol (14-methyl-hexadecanoyl, anteiso-C17) + 0.0085871 Phosphatidylglycerol (15-methyl-hexadecanoyl, iso-C17) + 0.17619 L-phenylalanine + 0.0079397 Protoheme + 0.16103 L-proline + Protein biosynthesis + 0.0079397 Putrescine + 0.0079397 Pyridoxal 5-phosphate + 0.0079397 Ubiquinone-8 + 0.0079397 Riboflavin + RNA transcription + 0.21675 L-serine + 0.0079397 Siroheme + 0.0079397 sulfate + 0.0079397 Spermidine + 0.0018061 Stearoyllipoteichoic acid (n=24), linked, unsubstituted + 0.0018061 Stearoyllipoteichoic acid (n=24), linked, N-acetyl-D-glucosamine + 0.0018061 Stearoyllipoteichoic acid (n=24), linked, D-alanine substituted + 0.0018061 Stearoyllipoteichoic acid (n=24), linked, glucose substituted + 0.0018061 minor teichoic acid (acetylgalactosamine glucose phosphate, n=30) + 0.0079397 5,6,7,8-Tetrahydrofolate + 0.0079397 Thiamine diphosphate + 0.18684 L-threonine + 0.054496 L-tryptophan + 0.11104 L-tyrosine + 0.0018061 Undecaprenyl diphosphate + 0.028225 UTP + 0.30772 L-valine + 0.0079397 Zinc -> 0.0072242 Peptidoglycan polymer (n-1 subunits) + 41.257 ADP + 0.0079397 apoprotein + Produced biomass + 0.0079397 Cobinamide + 0.0079397 5,6-Dimethylbenzimidazole + 45.354 H2O + 41.2491 phosphate + 0.1849 Diphosphate | cytoplasm | - | - | -